One subsystem of AGORA2 Acinetobacter baumannii AB 1649 8, a genome-scale metabolic model of Acinetobacter baumannii AB 1649 8, version 2.01: 10 reactions and 8 genes.

- D-Erythrose 4-phosphate + H2O + NAD+ <-> 4-Phospho-D-erythronate + 2 H+ + NADH in the cytosol. Erythrose 4-phosphate dehydrogenase (EC 1.2.1.72), encoded by 1221249.3.1487.peg.
- 4-Phospho-D-erythronate + NAD+ <-> H+ + NADH + 2-Oxo-3-hydroxy-4-phosphobutanoate in the cytosol. Erythronate 4-phosphate (4per) dehydrogenase (EC 1.1.1.290), encoded by 1221249.3.814_3.peg.
- L-glutamate + 2-Oxo-3-hydroxy-4-phosphobutanoate <-> 2-Oxoglutarate + O-Phospho-4-hydroxy-L-threonine in the cytosol. O-Phospho-4-hydroxy-L-threonine:2-oxoglutarate aminotransferase (EC 2.6.1.52), encoded by 1221249.3.837.peg.
- H2O + O-Phospho-4-hydroxy-L-threonine -> 4-Hydroxy-L-threonine + phosphate in the cytosol. 4-Hydroxy-L-threonine synthase (EC 4.2.3.1), encoded by B745_RS0109260.
- NAD+ + O-Phospho-4-hydroxy-L-threonine <-> 2-Amino-3-oxo-4-phosphonooxybutyrate + H+ + NADH in the cytosol. NAD-dependent threonine 4-phosphate dehydrogenase (EC 1.1.1.262), encoded by 1221249.3.2003_6.peg.
- 3-Amino-2-oxopropyl phosphate + 1-deoxy-D-xylulose 5-phosphate -> 2 H2O + H+ + Pyridoxine 5-phosphate + phosphate in the cytosol. pyridoxine 5-phosphate synthase (EC 2.6.99.2), encoded by 1221249.3.905.peg.
- O2 + Pyridoxine 5-phosphate -> Hydrogen peroxide + Pyridoxal 5-phosphate in the cytosol. Pyridoxine 5-Phosphate Oxidase (EC 1.4.3.5), encoded by 1221249.3.1044.peg.
- NAD+ + Pyridoxine 5-phosphate -> H+ + NADH + Pyridoxal 5-phosphate in the cytosol. pyridoxine 5-phosphate oxidase (anaerboic (EC 1.4.3.5), no gene assigned.
- Glyceraldehyde 3-phosphate + L-glutamine + D-ribulose 5-phosphate(2-) -> L-glutamate + 3 H2O + H+ + phosphate + Pyridoxal 5-phosphate in the cytosol. Pyridoxine biosynthesis glutamine amidotransferase (EC 2.4.2.-), no gene assigned.
- H2O + O2 + Pyridoxamine 5-phosphate -> Hydrogen peroxide + Ammonium + Pyridoxal 5-phosphate in the cytosol. Pyridoxamine 5-Phosphate Oxidase (EC 1.4.3.5), encoded by B745_RS0105440.

Subsystem: Vitamin B6 metabolism